I46 (AGStecher/OMM12-Resource): 5-aminoimidazole ribonucleotide biosynthesis I
Organism: [Clostridium] innocuum
3 reactions and 3 genes.

reaction | equation | compartment | EC | gene rule | PMID
rxn00790_c0: 5-phosphoribosylamine:diphosphate phospho-alpha-D-ribosyltransferase (glutamate-amidating) | H2O + L-Glutamine + PRPP → PPi + H+ + L-Glutamate + 5-Phosphoribosylamine | cytosol | 2.4.2.14 | QQR26617_1 | -
rxn02895_c0: 5-Phospho-D-ribosylamine:glycine ligase (ADP-forming) | ATP + Glycine + 5-Phosphoribosylamine → Phosphate + H+ + ADP + GAR | cytosol | 6.3.4.13, 6.3.1.3 | QQR24636_1 | -
rxn02937_c0: 2-(Formamido)-N1-(5-phosphoribosyl)acetamidine cyclo-ligase (ADP-forming) | ATP + 5'-Phosphoribosylformylglycinamidine → Phosphate + H+ + ADP + AIR | cytosol | 6.3.3.1 | QQR24484_1 | -